A KEGG organism pathway
Organism: Bacillus subtilis subsp. subtilis OH 131.1 (Prokaryotes > Bacteria > Bacilli > Bacillus)
Derived from the reference map by orthology, which does not show that the pathway is active here.

## Reactions
  Succinate + Quinone => Fumarate + Hydroquinone. Quinone + Succinate <=> Hydroquinone + Fumarate (R02164, EC 1.3.5.1). Catalysed by succinate dehydrogenase flavoprotein subunit: sdhA (Q433_15375); succinate dehydrogenase iron-sulfur subunit: sdhB (Q433_15370); succinate dehydrogenase cytochrome b subunit: Q433_15380.

## Other genes on the map
  Q433_07005: pyridine nucleotide-disulfide oxidoreductase [K03885; EC 1.6.5.9]
  Q433_17560: NADH dehydrogenase [K03885; EC 1.6.5.9]
  Q433_12290: menaquinol-cytochrome [K03886; EC 7.1.1.8]

The pathway described above: Oxidative phosphorylation - Bacillus subtilis subsp. subtilis OH 131.1
KEGG pathway bsus00190
Class: Metabolism > Energy metabolism

## Modules complete in this genome
  Cytochrome bc1 complex respiratory unit (M00151)
  Cytochrome c oxidase, prokaryotes (M00155)
  Cytochrome aa3-600 menaquinol oxidase (M00416)
  F-type ATPase, prokaryotes and chloroplasts (M00157)
